One subsystem of modelKMX_SOD (edkerk/pcSecYeastSpecies), a genome-scale metabolic model of an organism or community that the file does not name: 21468 reactions and 269 genes (part 71 of 97).
The model file names no subsystems; reactions are grouped by the subsystem or pathway that their identifiers have in BiGG, VMH, KEGG or MetaCyc, so a group may be only a fragment of its pathway.

14763. KLMA_50194_ERNG_NG_OSTC_complex ER N-glycosylation
   Glucose(3)Mannose(9)GlucoseNAc(2)-PP-dolichol [endoplasmic reticulum] + KLMA_50194 [endoplasmic reticulum] => dolichyl phosphate[endoplasmic reticulum] + KLMA_50194_G3M9 [endoplasmic reticulum]

14764. KLMA_50194_ERNG_FLI_NG_Cwh41p_complex ER Glycan trimming I
   H2O[endoplasmic reticulum] + KLMA_50194_G3M9 [endoplasmic reticulum] => D-glucose[endoplasmic reticulum] + KLMA_50194_G2M9 [endoplasmic reticulum]

14765. KLMA_50194_ERNG_FLII_NG_Rot2p_complex ER Glycan trimming II
   H2O[endoplasmic reticulum] + KLMA_50194_G2M9 [endoplasmic reticulum] => D-glucose[endoplasmic reticulum] + KLMA_50194_G1M9 [endoplasmic reticulum]

14766. KLMA_50194_ERNG_FLIII_NG_Rot2p_complex ER Glycan trimming III
   H2O[endoplasmic reticulum] + KLMA_50194_G1M9 [endoplasmic reticulum] => D-glucose[endoplasmic reticulum] + KLMA_50194_M9 [endoplasmic reticulum]

14767. KLMA_50194_ERNG_FLIV_NG_Mns1p_complex ER demanosylation I
   H2O[endoplasmic reticulum] + KLMA_50194_M9 [endoplasmic reticulum] => D-mannose [endoplasmic reticulum] + KLMA_50194_M8 [endoplasmic reticulum]

14768. KLMA_50194_M8_COPII_TransM_ERGL1B_sec_Sec12p_Sar1p_Sec23p_Sec24p_Bet1p_Bos1p_complex Pre budding complex forming for soluble proteins
   H2O[endoplasmic reticulum] + GTP [endoplasmic reticulum] + KLMA_50194_M8 [endoplasmic reticulum] => H+[endoplasmic reticulum] + GDP [endoplasmic reticulum] + phosphate [endoplasmic reticulum] + KLMA_50194_M8_COP_coated [endoplasmic reticulum]

14769. KLMA_50194_M8_COPII_common_ERGLA_Sec12p_Sar1p_Sec23p_Sec24p_Erv29p COPII formation
   KLMA_50194_M8_COP_coated [endoplasmic reticulum] => KLMA 50194 M8 COP coated [cytoplasm]

14770. KLMA_50194_M8_COPII_common_ERGLA_Ypt1p_Uso1p_bug1p_Bet3p_Bet5p_Trs20p_Trs23p_Trs31p_Trs33p COPII fusion
   H2O [cytoplasm] + GTP [cytoplasm] + KLMA 50194 M8 COP coated [cytoplasm] => H+ [cytoplasm] + phosphate [cytoplasm] + GDP [cytoplasm] + KLMA 50194 M8[Golgi] [Golgi]

14771. KLMA 50194 M9 ERAD misfold sec Kar2p complex
   4 H2O[endoplasmic reticulum] + 4 ATP [endoplasmic reticulum] + KLMA_50194_M9 [endoplasmic reticulum] => 4 H+[endoplasmic reticulum] + 4 phosphate [endoplasmic reticulum] + 4 ADP [endoplasmic reticulum] + KLMA_50194_M9_misf [endoplasmic reticulum]

14772. KLMA_50194_export sp to cytosol
   KLMA_50194_sp [endoplasmic reticulum] => KLMA 50194 sp [cytoplasm]

14773. KLMA_50194_M9_Survaliancecplx formation of misfoled protein_Yos9p_Hrd1p_Hrd3p
   8 Ubiquitin for Transfer [cytoplasm] + KLMA_50194_M9_misf_G5 [endoplasmic reticulum] => 8 Ubiquitin [cytoplasm] + KLMA 50194 M9 misf G6 [cytoplasm]

14774. KLMA 50194 M9 ERAD sec Dsk2p Rad23p Png1p Uba1p complex
   KLMA 50194 M9 misf G6 [cytoplasm] => 2 N-acetyl-alpha-D-glucosamine 1-phosphate [cytoplasm] + 7 D-mannose [endoplasmic reticulum] + KLMA 50194 misfolding [cytoplasm]

14775. KLMA 50194 M8 GNG G4 mature transportFromGolgiToOthercompartment
   KLMA 50194 M8 GNG G4 mature[Golgi] [Golgi] => KLMA 50194 folding [cytoplasm]

14776. Importing KLMA_50208 into n
   KLMA 50208 peptide [cytoplasm] => KLMA 50208 peptide [nucleus]

14777. export KLMA_50208 subunit from n
   KLMA 50208 subunit [nucleus] => KLMA 50208 subunit [cytoplasm]

14778. Importing KLMA_50291 into n
   KLMA 50291 peptide [cytoplasm] => KLMA 50291 peptide [nucleus]

14779. export KLMA_50291 subunit from n
   KLMA 50291 subunit [nucleus] => KLMA 50291 subunit [cytoplasm]

14780. Importing KLMA_50311 into n
   KLMA 50311 peptide [cytoplasm] => KLMA 50311 peptide [nucleus]

14781. export KLMA_50311 subunit from n
   KLMA 50311 subunit [nucleus] => KLMA 50311 subunit [cytoplasm]

14782. Importing KLMA_50356 into n
   KLMA 50356 peptide [cytoplasm] => KLMA 50356 peptide [nucleus]

14783. export KLMA_50356 subunit from n
   KLMA 50356 subunit [nucleus] => KLMA 50356 subunit [cytoplasm]

14784. Importing KLMA_50378 into n
   KLMA 50378 peptide [cytoplasm] => KLMA 50378 peptide [nucleus]

14785. export KLMA_50378 subunit from n
   KLMA 50378 subunit [nucleus] => KLMA 50378 subunit [cytoplasm]

14786. Importing KLMA_50385 into n
   KLMA 50385 peptide [cytoplasm] => KLMA 50385 peptide [nucleus]

14787. export KLMA_50385 subunit from n
   KLMA 50385 subunit [nucleus] => KLMA 50385 subunit [cytoplasm]

14788. Importing KLMA_50424 into n
   KLMA 50424 peptide [cytoplasm] => KLMA 50424 peptide [nucleus]

14789. export KLMA_50424 subunit from n
   KLMA 50424 subunit [nucleus] => KLMA 50424 subunit [cytoplasm]

14790. Importing KLMA_50430 into n
   KLMA 50430 peptide [cytoplasm] => KLMA 50430 peptide [nucleus]

14791. export KLMA_50430 subunit from n
   KLMA 50430 subunit [nucleus] => KLMA 50430 subunit [cytoplasm]

14792. Importing KLMA_50445 into n
   KLMA 50445 peptide [cytoplasm] => KLMA 50445 peptide [nucleus]

14793. export KLMA_50445 subunit from n
   KLMA 50445 subunit [nucleus] => KLMA 50445 subunit [cytoplasm]

14794. Importing KLMA_50487 into n
   KLMA 50487 peptide [cytoplasm] => KLMA 50487 peptide [nucleus]

14795. export KLMA_50487 subunit from n
   KLMA 50487 subunit [nucleus] => KLMA 50487 subunit [cytoplasm]

14796. Importing KLMA_50559 into n
   KLMA 50559 peptide [cytoplasm] => KLMA 50559 peptide [nucleus]

14797. export KLMA_50559 subunit from n
   KLMA 50559 subunit [nucleus] => KLMA 50559 subunit [cytoplasm]

14798. Importing KLMA_60062 into n
   KLMA 60062 peptide [cytoplasm] => KLMA 60062 peptide [nucleus]

14799. export KLMA_60062 subunit from n
   KLMA 60062 subunit [nucleus] => KLMA 60062 subunit [cytoplasm]

14800. Importing KLMA_60122 into n
   KLMA 60122 peptide [cytoplasm] => KLMA 60122 peptide [nucleus]

14801. export KLMA_60122 subunit from n
   KLMA 60122 subunit [nucleus] => KLMA 60122 subunit [cytoplasm]

14802. Importing KLMA_60136 into n
   KLMA 60136 peptide [cytoplasm] => KLMA 60136 peptide [nucleus]

14803. export KLMA_60136 subunit from n
   KLMA 60136 subunit [nucleus] => KLMA 60136 subunit [cytoplasm]

14804. Importing KLMA_60153 into n
   KLMA 60153 peptide [cytoplasm] => KLMA 60153 peptide [nucleus]

14805. export KLMA_60153 subunit from n
   KLMA 60153 subunit [nucleus] => KLMA 60153 subunit [cytoplasm]

14806. Importing KLMA_60172 into n
   KLMA 60172 peptide [cytoplasm] => KLMA 60172 peptide [nucleus]

14807. export KLMA_60172 subunit from n
   KLMA 60172 subunit [nucleus] => KLMA 60172 subunit [cytoplasm]

14808. Importing KLMA_60179 into n
   KLMA 60179 peptide [cytoplasm] => KLMA 60179 peptide [nucleus]

14809. export KLMA_60179 subunit from n
   KLMA 60179 subunit [nucleus] => KLMA 60179 subunit [cytoplasm]

14810. Importing KLMA_60197 into n
   KLMA 60197 peptide [cytoplasm] => KLMA 60197 peptide [nucleus]

14811. export KLMA_60197 subunit from n
   KLMA 60197 subunit [nucleus] => KLMA 60197 subunit [cytoplasm]

14812. Importing KLMA_60232 into n
   KLMA 60232 peptide [cytoplasm] => KLMA 60232 peptide [nucleus]

14813. export KLMA_60232 subunit from n
   KLMA 60232 subunit [nucleus] => KLMA 60232 subunit [cytoplasm]

14814. Importing KLMA_60277 into n
   KLMA 60277 peptide [cytoplasm] => KLMA 60277 peptide [nucleus]

14815. export KLMA_60277 subunit from n
   KLMA 60277 subunit [nucleus] => KLMA 60277 subunit [cytoplasm]

14816. Importing KLMA_60396 into n
   KLMA 60396 peptide [cytoplasm] => KLMA 60396 peptide [nucleus]

14817. export KLMA_60396 subunit from n
   KLMA 60396 subunit [nucleus] => KLMA 60396 subunit [cytoplasm]

14818. Importing KLMA_70039 into n
   KLMA 70039 peptide [cytoplasm] => KLMA 70039 peptide [nucleus]

14819. export KLMA_70039 subunit from n
   KLMA 70039 subunit [nucleus] => KLMA 70039 subunit [cytoplasm]

14820. Importing KLMA_70047 into n
   KLMA 70047 peptide [cytoplasm] => KLMA 70047 peptide [nucleus]

14821. export KLMA_70047 subunit from n
   KLMA 70047 subunit [nucleus] => KLMA 70047 subunit [cytoplasm]

14822. KLMA_70068 Signal peptidase
   H2O [cytoplasm] + KLMA 70068 translocate 3 [cytoplasm] => KLMA_70068 [endoplasmic reticulum] + KLMA_70068_sp [endoplasmic reticulum]

14823. KLMA 70068 ERAD misfold sec Kar2p complex
   2 H2O[endoplasmic reticulum] + 2 ATP [endoplasmic reticulum] + KLMA_70068 [endoplasmic reticulum] => 2 H+[endoplasmic reticulum] + 2 phosphate [endoplasmic reticulum] + 2 ADP [endoplasmic reticulum] + KLMA_70068_misf [endoplasmic reticulum]

14824. KLMA_70068_s_COPII_normal_ERGL1A_sec_Sec12p_Sar1p_Sec23p_Sec24p_Erv29p_Bet1p_Bos1p_complex Pre budding complex forming for soluble proteins
   H2O[endoplasmic reticulum] + GTP [endoplasmic reticulum] + KLMA_70068 [endoplasmic reticulum] => H+[endoplasmic reticulum] + GDP [endoplasmic reticulum] + phosphate [endoplasmic reticulum] + KLMA_70068_COP_coated [endoplasmic reticulum]

14825. KLMA_70068_COPII_common_ERGLA_Sec12p_Sar1p_Sec23p_Sec24p_Erv29p COPII formation
   KLMA_70068_COP_coated [endoplasmic reticulum] => KLMA 70068 COP coated [cytoplasm]

14826. KLMA_70068_COPII_common_ERGLA_Ypt1p_Uso1p_bug1p_Bet3p_Bet5p_Trs20p_Trs23p_Trs31p_Trs33p COPII fusion
   H2O [cytoplasm] + GTP [cytoplasm] + KLMA 70068 COP coated [cytoplasm] => H+ [cytoplasm] + phosphate [cytoplasm] + GDP [cytoplasm] + KLMA_70068[Golgi] [Golgi]

14827. KLMA_70068_export sp to cytosol
   KLMA_70068_sp [endoplasmic reticulum] => KLMA 70068 sp [cytoplasm]

14828. KLMA_70068_Survaliancecplx formation of misfoled protein_Yos9p_Hrd1p_Hrd3p
   8 Ubiquitin for Transfer [cytoplasm] + KLMA_70068_misf_G5 [endoplasmic reticulum] => 8 Ubiquitin [cytoplasm] + KLMA 70068 misf G6 [cytoplasm]

14829. KLMA 70068 mature transportFromGolgiToOthercompartment
   KLMA 70068 mature[Golgi] [Golgi] => KLMA 70068 folding [cytoplasm]

14830. Importing KLMA_70197 into n
   KLMA 70197 peptide [cytoplasm] => KLMA 70197 peptide [nucleus]

14831. export KLMA_70197 subunit from n
   KLMA 70197 subunit [nucleus] => KLMA 70197 subunit [cytoplasm]

14832. Importing KLMA_70235 into n
   KLMA 70235 peptide [cytoplasm] => KLMA 70235 peptide [nucleus]

14833. export KLMA_70235 subunit from n
   KLMA 70235 subunit [nucleus] => KLMA 70235 subunit [cytoplasm]

14834. Importing KLMA_70238 into n
   KLMA 70238 peptide [cytoplasm] => KLMA 70238 peptide [nucleus]

14835. export KLMA_70238 subunit from n
   KLMA 70238 subunit [nucleus] => KLMA 70238 subunit [cytoplasm]

14836. Importing KLMA_70282 into n
   KLMA 70282 peptide [cytoplasm] => KLMA 70282 peptide [nucleus]

14837. export KLMA_70282 subunit from n
   KLMA 70282 subunit [nucleus] => KLMA 70282 subunit [cytoplasm]

14838. Importing KLMA_70284 into n
   KLMA 70284 peptide [cytoplasm] => KLMA 70284 peptide [nucleus]

14839. export KLMA_70284 subunit from n
   KLMA 70284 subunit [nucleus] => KLMA 70284 subunit [cytoplasm]

14840. Importing KLMA_70290 into n
   KLMA 70290 peptide [cytoplasm] => KLMA 70290 peptide [nucleus]

14841. export KLMA_70290 subunit from n
   KLMA 70290 subunit [nucleus] => KLMA 70290 subunit [cytoplasm]

14842. Importing KLMA_70362 into n
   KLMA 70362 peptide [cytoplasm] => KLMA 70362 peptide [nucleus]

14843. export KLMA_70362 subunit from n
   KLMA 70362 subunit [nucleus] => KLMA 70362 subunit [cytoplasm]

14844. Importing KLMA_70380 into n
   KLMA 70380 peptide [cytoplasm] => KLMA 70380 peptide [nucleus]

14845. export KLMA_70380 subunit from n
   KLMA 70380 subunit [nucleus] => KLMA 70380 subunit [cytoplasm]

14846. Importing KLMA_70414 into n
   KLMA 70414 peptide [cytoplasm] => KLMA 70414 peptide [nucleus]

14847. export KLMA_70414 subunit from n
   KLMA 70414 subunit [nucleus] => KLMA 70414 subunit [cytoplasm]

14848. Importing KLMA_70415 into n
   KLMA 70415 peptide [cytoplasm] => KLMA 70415 peptide [nucleus]

14849. export KLMA_70415 subunit from n
   KLMA 70415 subunit [nucleus] => KLMA 70415 subunit [cytoplasm]

14850. Importing KLMA_70417 into n
   KLMA 70417 peptide [cytoplasm] => KLMA 70417 peptide [nucleus]

14851. export KLMA_70417 subunit from n
   KLMA 70417 subunit [nucleus] => KLMA 70417 subunit [cytoplasm]

14852. Importing KLMA_70445 into n
   KLMA 70445 peptide [cytoplasm] => KLMA 70445 peptide [nucleus]

14853. export KLMA_70445 subunit from n
   KLMA 70445 subunit [nucleus] => KLMA 70445 subunit [cytoplasm]

14854. Importing KLMA_70449 into n
   KLMA 70449 peptide [cytoplasm] => KLMA 70449 peptide [nucleus]

14855. export KLMA_70449 subunit from n
   KLMA 70449 subunit [nucleus] => KLMA 70449 subunit [cytoplasm]

14856. Importing KLMA_80023 into n
   KLMA 80023 peptide [cytoplasm] => KLMA 80023 peptide [nucleus]

14857. export KLMA_80023 subunit from n
   KLMA 80023 subunit [nucleus] => KLMA 80023 subunit [cytoplasm]

14858. Importing KLMA_80030 into n
   KLMA 80030 peptide [cytoplasm] => KLMA 80030 peptide [nucleus]

14859. export KLMA_80030 subunit from n
   KLMA 80030 subunit [nucleus] => KLMA 80030 subunit [cytoplasm]

14860. Importing KLMA_80126 into n
   KLMA 80126 peptide [cytoplasm] => KLMA 80126 peptide [nucleus]

14861. export KLMA_80126 subunit from n
   KLMA 80126 subunit [nucleus] => KLMA 80126 subunit [cytoplasm]

14862. Importing KLMA_80170 into n
   KLMA 80170 peptide [cytoplasm] => KLMA 80170 peptide [nucleus]

14863. export KLMA_80170 subunit from n
   KLMA 80170 subunit [nucleus] => KLMA 80170 subunit [cytoplasm]

14864. Importing KLMA_80194 into n
   KLMA 80194 peptide [cytoplasm] => KLMA 80194 peptide [nucleus]

14865. export KLMA_80194 subunit from n
   KLMA 80194 subunit [nucleus] => KLMA 80194 subunit [cytoplasm]

14866. Importing KLMA_80272 into n
   KLMA 80272 peptide [cytoplasm] => KLMA 80272 peptide [nucleus]

14867. export KLMA_80272 subunit from n
   KLMA 80272 subunit [nucleus] => KLMA 80272 subunit [cytoplasm]

14868. Importing KLMA_80399 into n
   KLMA 80399 peptide [cytoplasm] => KLMA 80399 peptide [nucleus]

14869. export KLMA_80399 subunit from n
   KLMA 80399 subunit [nucleus] => KLMA 80399 subunit [cytoplasm]

14870. Importing KLMA_80402 into n
   KLMA 80402 peptide [cytoplasm] => KLMA 80402 peptide [nucleus]

14871. export KLMA_80402 subunit from n
   KLMA 80402 subunit [nucleus] => KLMA 80402 subunit [cytoplasm]

14872. dummyER Signal peptidase
   H2O [cytoplasm] + dummyER translocate 3 [cytoplasm] => dummyER [endoplasmic reticulum] + dummyER_sp [endoplasmic reticulum]

14873. dummyER_export sp to cytosol
   dummyER_sp [endoplasmic reticulum] => dummyER_sp [cytoplasm]

14874. dummyER_DSB_GPI_G6_OG_M1_M9_Survaliancecplx formation of misfoled protein_Yos9p_Hrd1p_Hrd3p
   8 Ubiquitin for Transfer [cytoplasm] + dummyER_DSB_GPI_G6_OG_M1_M9_misf_G5 [endoplasmic reticulum] => 8 Ubiquitin [cytoplasm] + dummyER DSB GPI G6 OG M1 M9 misf G6 [cytoplasm]

14875. dummyER DSB GPI G6 OG M1 M9 ERAD sec Dsk2p Rad23p Png1p Uba1p complex
   dummyER DSB GPI G6 OG M1 M9 misf G6 [cytoplasm] => 0.664453 N-acetyl-alpha-D-glucosamine 1-phosphate [cytoplasm] + 2.4982 D-mannose [endoplasmic reticulum] + dummyER_misfolding [cytoplasm]

14876. dummyER DSB GPI G6 OG M1 M8 GNG G4 GOG G2 mature transportFromGolgiToOthercompartment
   dummyER DSB GPI G6 OG M1 M8 GNG G4 GOG G2 mature[Golgi] [Golgi] => dummyER_folding [cytoplasm]

14877. transport palmitoyl-CoA[c]to[er]
   palmitoyl-CoA [cytoplasm] <=> palmitoyl-CoA [endoplasmic reticulum]

14878. palmitoyl-CoA transporting into erm
   palmitoyl-CoA [endoplasmic reticulum] <=> palmitoyl-CoA [endoplasmic reticulum membrane]

14879. dolichyl D-mannosyl phosphate
   GDP-alpha-D-mannose [cytoplasm] + dolichyl phosphate [cytoplasm] => GDP [cytoplasm] + dolichyl D-mannosyl phosphate [endoplasmic reticulum]

14880. MPD FLippase
   dolichyl D-mannosyl phosphate [endoplasmic reticulum] => dolichyl D-mannosyl phosphate [cytoplasm]

14881. KLMA_10787_DSB_OG_EROG_Pmt2p_Pmt5p_Pmt1p_Pmt6p_Pmt4p_Pmt3p_complex ER O-glycosylation
   2 dolichyl D-mannosyl phosphate [endoplasmic reticulum] + KLMA_10787_DSB [endoplasmic reticulum] => 2 dolichyl phosphate[endoplasmic reticulum] + KLMA_10787_DSB_OG_M1 [endoplasmic reticulum]

14882. KLMA_40368_DSB_OG_EROG_Pmt2p_Pmt5p_Pmt1p_Pmt6p_Pmt4p_Pmt3p_complex ER O-glycosylation
   dolichyl D-mannosyl phosphate [endoplasmic reticulum] + KLMA_40368_DSB [endoplasmic reticulum] => dolichyl phosphate[endoplasmic reticulum] + KLMA_40368_DSB_OG_M1 [endoplasmic reticulum]

14883. KLMA_40368_DSB_OG_M1_ERNG_NG_OSTC_complex ER N-glycosylation
   Glucose(3)Mannose(9)GlucoseNAc(2)-PP-dolichol [endoplasmic reticulum] + KLMA_40368_DSB_OG_M1 [endoplasmic reticulum] => dolichyl phosphate[endoplasmic reticulum] + KLMA_40368_DSB_OG_M1_G3M9 [endoplasmic reticulum]

14884. KLMA_40509_DSB_OG_EROG_Pmt2p_Pmt5p_Pmt1p_Pmt6p_Pmt4p_Pmt3p_complex ER O-glycosylation
   dolichyl D-mannosyl phosphate [endoplasmic reticulum] + KLMA_40509_DSB [endoplasmic reticulum] => dolichyl phosphate[endoplasmic reticulum] + KLMA_40509_DSB_OG_M1 [endoplasmic reticulum]

14885. KLMA_40509_DSB_OG_M1_ERNG_NG_OSTC_complex ER N-glycosylation
   4 Glucose(3)Mannose(9)GlucoseNAc(2)-PP-dolichol [endoplasmic reticulum] + KLMA_40509_DSB_OG_M1 [endoplasmic reticulum] => 4 dolichyl phosphate[endoplasmic reticulum] + KLMA_40509_DSB_OG_M1_G3M9 [endoplasmic reticulum]

14886. KLMA_70367_DSB_OG_EROG_Pmt2p_Pmt5p_Pmt1p_Pmt6p_Pmt4p_Pmt3p_complex ER O-glycosylation
   dolichyl D-mannosyl phosphate [endoplasmic reticulum] + KLMA_70367_DSB [endoplasmic reticulum] => dolichyl phosphate[endoplasmic reticulum] + KLMA_70367_DSB_OG_M1 [endoplasmic reticulum]

14887. KLMA_70367_DSB_OG_M1_ERNG_NG_OSTC_complex ER N-glycosylation
   4 Glucose(3)Mannose(9)GlucoseNAc(2)-PP-dolichol [endoplasmic reticulum] + KLMA_70367_DSB_OG_M1 [endoplasmic reticulum] => 4 dolichyl phosphate[endoplasmic reticulum] + KLMA_70367_DSB_OG_M1_G3M9 [endoplasmic reticulum]

14888. KLMA_70367_DSB_OG_M1_ERNG_FLI_NG_Cwh41p_complex ER Glycan trimming I
   4 H2O[endoplasmic reticulum] + KLMA_70367_DSB_OG_M1_G3M9 [endoplasmic reticulum] => 4 D-glucose[endoplasmic reticulum] + KLMA_70367_DSB_OG_M1_G2M9 [endoplasmic reticulum]

14889. KLMA_70367_DSB_OG_M1_ERNG_FLII_NG_Rot2p_complex ER Glycan trimming II
   4 H2O[endoplasmic reticulum] + KLMA_70367_DSB_OG_M1_G2M9 [endoplasmic reticulum] => 4 D-glucose[endoplasmic reticulum] + KLMA_70367_DSB_OG_M1_G1M9 [endoplasmic reticulum]

14890. KLMA_70367_DSB_OG_M1_ERNG_FLIII_NG_Rot2p_complex ER Glycan trimming III
   4 H2O[endoplasmic reticulum] + KLMA_70367_DSB_OG_M1_G1M9 [endoplasmic reticulum] => 4 D-glucose[endoplasmic reticulum] + KLMA_70367_DSB_OG_M1_M9 [endoplasmic reticulum]

14891. KLMA_70367_DSB_OG_M1_ERNG_FLIV_NG_Mns1p_complex ER demanosylation I
   4 H2O[endoplasmic reticulum] + KLMA_70367_DSB_OG_M1_M9 [endoplasmic reticulum] => 4 D-mannose [endoplasmic reticulum] + KLMA_70367_DSB_OG_M1_M8 [endoplasmic reticulum]

14892. KLMA_70367_DSB_OG_M1_M8_s_COPII_normal_ERGL1A_sec_Sec12p_Sar1p_Sec23p_Sec24p_Erv29p_Bet1p_Bos1p_complex Pre budding complex forming for soluble proteins
   H2O[endoplasmic reticulum] + GTP [endoplasmic reticulum] + KLMA_70367_DSB_OG_M1_M8 [endoplasmic reticulum] => H+[endoplasmic reticulum] + GDP [endoplasmic reticulum] + phosphate [endoplasmic reticulum] + KLMA_70367_DSB_OG_M1_M8_COP_coated [endoplasmic reticulum]

14893. KLMA_70367_DSB_OG_M1_M8_COPII_common_ERGLA_Sec12p_Sar1p_Sec23p_Sec24p_Erv29p COPII formation
   KLMA_70367_DSB_OG_M1_M8_COP_coated [endoplasmic reticulum] => KLMA 70367 DSB OG M1 M8 COP coated [cytoplasm]

14894. KLMA_70367_DSB_OG_M1_M8_COPII_common_ERGLA_Ypt1p_Uso1p_bug1p_Bet3p_Bet5p_Trs20p_Trs23p_Trs31p_Trs33p COPII fusion
   H2O [cytoplasm] + GTP [cytoplasm] + KLMA 70367 DSB OG M1 M8 COP coated [cytoplasm] => H+ [cytoplasm] + phosphate [cytoplasm] + GDP [cytoplasm] + KLMA 70367 DSB OG M1 M8[Golgi] [Golgi]

14895. KLMA 70367 DSB OG M1 M9 ERAD misfold sec Kar2p complex
   11 H2O[endoplasmic reticulum] + 11 ATP [endoplasmic reticulum] + KLMA_70367_DSB_OG_M1_M9 [endoplasmic reticulum] => 11 H+[endoplasmic reticulum] + 11 phosphate [endoplasmic reticulum] + 11 ADP [endoplasmic reticulum] + KLMA_70367_DSB_OG_M1_M9_misf [endoplasmic reticulum]

14896. transport phosphatidylethanolamine[e]to[erm]
   phosphatidylethanolamine[endoplasmic reticulum] <=> phosphatidylethanolamine [endoplasmic reticulum membrane]

14897. transport malonyl-CoA[c]to[er]
   malonyl-CoA [cytoplasm] <=> malonyl-CoA [endoplasmic reticulum]

14898. transport carbon dioxide[c]to[er]
   carbon dioxide [cytoplasm] <=> carbon dioxide [endoplasmic reticulum]

14899. transport cerotic acid[lp]to[er]
   cerotic acid [lipid particle] <=> cerotic acid [endoplasmic reticulum]

14900. transport AMP[c]to[er]
   AMP [cytoplasm] <=> AMP [endoplasmic reticulum]

14901. transport phytosphingosine[c]to[er]
   phytosphingosine [cytoplasm] <=> phytosphingosine [endoplasmic reticulum]

14902. transport diphosphate[c]to[er]
   diphosphate [cytoplasm] <=> diphosphate [endoplasmic reticulum]

14903. transport ATP[c]to[er]
   ATP [cytoplasm] <=> ATP [endoplasmic reticulum]

14904. transport oxygen[c]to[er]
   oxygen [cytoplasm] <=> oxygen[endoplasmic reticulum]

14905. PDI reoxidation ERO1
   oxygen[endoplasmic reticulum] + PDI [endoplasmic reticulum] => PDI-ox [endoplasmic reticulum] + hydrogen peroxide [endoplasmic reticulum]

14906. transport H2O[c]to[er]
   H2O [cytoplasm] <=> H2O[endoplasmic reticulum]

14907. KLMA 70117 DSB ERAD misfold sec Kar2p complex
   5 H2O[endoplasmic reticulum] + 5 ATP [endoplasmic reticulum] + KLMA_70117_DSB [endoplasmic reticulum] => 5 H+[endoplasmic reticulum] + 5 phosphate [endoplasmic reticulum] + 5 ADP [endoplasmic reticulum] + KLMA_70117_DSB_misf [endoplasmic reticulum]

14908. KLMA_70117_DSB_COPII_TransM_ERGL1B_sec_Sec12p_Sar1p_Sec23p_Sec24p_Bet1p_Bos1p_complex Pre budding complex forming for soluble proteins
   H2O[endoplasmic reticulum] + GTP [endoplasmic reticulum] + KLMA_70117_DSB [endoplasmic reticulum] => H+[endoplasmic reticulum] + GDP [endoplasmic reticulum] + phosphate [endoplasmic reticulum] + KLMA_70117_DSB_COP_coated [endoplasmic reticulum]

14909. KLMA_70117_DSB_COPII_common_ERGLA_Sec12p_Sar1p_Sec23p_Sec24p_Erv29p COPII formation
   KLMA_70117_DSB_COP_coated [endoplasmic reticulum] => KLMA 70117 DSB COP coated [cytoplasm]

14910. KLMA_70117_DSB_COPII_common_ERGLA_Ypt1p_Uso1p_bug1p_Bet3p_Bet5p_Trs20p_Trs23p_Trs31p_Trs33p COPII fusion
   H2O [cytoplasm] + GTP [cytoplasm] + KLMA 70117 DSB COP coated [cytoplasm] => H+ [cytoplasm] + phosphate [cytoplasm] + GDP [cytoplasm] + KLMA 70117 DSB[Golgi] [Golgi]

14911. KLMA 70241 OG M1 cycle accumulation sec acc kar2p complex
   140 H2O[endoplasmic reticulum] + 140 ATP [endoplasmic reticulum] + KLMA_70241_OG_M1_misf2 [endoplasmic reticulum] => 140 H+[endoplasmic reticulum] + 140 phosphate [endoplasmic reticulum] + 140 ADP [endoplasmic reticulum] + KLMA_70241_OG_M1_misfolding_acc [endoplasmic reticulum]

14912. KLMA 70250 cycle accumulation sec acc kar2p complex
   80 H2O[endoplasmic reticulum] + 80 ATP [endoplasmic reticulum] + KLMA_70250_misf2 [endoplasmic reticulum] => 80 H+[endoplasmic reticulum] + 80 phosphate [endoplasmic reticulum] + 80 ADP [endoplasmic reticulum] + KLMA_70250_misfolding_acc [endoplasmic reticulum]

14913. KLMA 70279 cycle accumulation sec acc kar2p complex
   110 H2O[endoplasmic reticulum] + 110 ATP [endoplasmic reticulum] + KLMA_70279_misf2 [endoplasmic reticulum] => 110 H+[endoplasmic reticulum] + 110 phosphate [endoplasmic reticulum] + 110 ADP [endoplasmic reticulum] + KLMA_70279_misfolding_acc [endoplasmic reticulum]

14914. KLMA 70378 OG M1 cycle accumulation sec acc kar2p complex
   100 H2O[endoplasmic reticulum] + 100 ATP [endoplasmic reticulum] + KLMA_70378_OG_M1_misf2 [endoplasmic reticulum] => 100 H+[endoplasmic reticulum] + 100 phosphate [endoplasmic reticulum] + 100 ADP [endoplasmic reticulum] + KLMA_70378_OG_M1_misfolding_acc [endoplasmic reticulum]

14915. KLMA 80067 cycle accumulation sec acc kar2p complex
   20 H2O[endoplasmic reticulum] + 20 ATP [endoplasmic reticulum] + KLMA_80067_misf2 [endoplasmic reticulum] => 20 H+[endoplasmic reticulum] + 20 phosphate [endoplasmic reticulum] + 20 ADP [endoplasmic reticulum] + KLMA_80067_misfolding_acc [endoplasmic reticulum]

14916. KLMA 80182 cycle accumulation sec acc kar2p complex
   80 H2O[endoplasmic reticulum] + 80 ATP [endoplasmic reticulum] + KLMA_80182_misf2 [endoplasmic reticulum] => 80 H+[endoplasmic reticulum] + 80 phosphate [endoplasmic reticulum] + 80 ADP [endoplasmic reticulum] + KLMA_80182_misfolding_acc [endoplasmic reticulum]

14917. KLMA 80362 GPI G6 GPImisfoldII
   H2O[endoplasmic reticulum] + KLMA_80362_GPI_G6_misf_G3 [endoplasmic reticulum] => 6-O-2-O-alpha-D-mannosyl-(1-2)-{alpha-D-mannosyl-2-O-((2-aminoethyl)phosphoryl)-(1-2)-alpha-D-mannosyl-(1-6)-2-O-((2-aminoethyl)phosphoryl)-alpha-D-mannosyl-(1-4)-alpha-D-glucosaminyl}-O-inositol-P-ceramide C (C26) [endoplasmic reticulum] + KLMA_80362_GPI_G6_misf_G4 [endoplasmic reticulum]

14918. KLMA 80362 GPI G6 cycle accumulation sec acc kar2p complex
   60 H2O[endoplasmic reticulum] + 60 ATP [endoplasmic reticulum] + KLMA_80362_GPI_G6_misf2 [endoplasmic reticulum] => 60 H+[endoplasmic reticulum] + 60 phosphate [endoplasmic reticulum] + 60 ADP [endoplasmic reticulum] + KLMA_80362_GPI_G6_misfolding_acc [endoplasmic reticulum]

14919. KLMA_10063_M9_ER demanosylation_s_ERAD3A_sec_Mns1p_complex
   2 H2O[endoplasmic reticulum] + KLMA_10063_M9_misf_G1 [endoplasmic reticulum] => 2 D-mannose [endoplasmic reticulum] + KLMA_10063_M9_misf_G2 [endoplasmic reticulum]

14920. KLMA_10063_M9_ERNG_FL_NG_Htm1p_Pdi1P complex ER demanosylation
   2 H2O[endoplasmic reticulum] + KLMA_10063_M9_misf_G2 [endoplasmic reticulum] => 2 D-mannose [endoplasmic reticulum] + KLMA_10063_M9_misf_G3 [endoplasmic reticulum]

14921. KLMA 10063 M9 cycle accumulation sec acc kar2p complex
   80 H2O[endoplasmic reticulum] + 80 ATP [endoplasmic reticulum] + KLMA_10063_M9_misf2 [endoplasmic reticulum] => 80 H+[endoplasmic reticulum] + 80 phosphate [endoplasmic reticulum] + 80 ADP [endoplasmic reticulum] + KLMA_10063_M9_misfolding_acc [endoplasmic reticulum]

14922. KLMA 10595 cycle accumulation sec acc kar2p complex
   60 H2O[endoplasmic reticulum] + 60 ATP [endoplasmic reticulum] + KLMA_10595_misf2 [endoplasmic reticulum] => 60 H+[endoplasmic reticulum] + 60 phosphate [endoplasmic reticulum] + 60 ADP [endoplasmic reticulum] + KLMA_10595_misfolding_acc [endoplasmic reticulum]

14923. KLMA_30116_GPI_G6_M9_ER demanosylation_s_ERAD3A_sec_Mns1p_complex
   H2O[endoplasmic reticulum] + KLMA_30116_GPI_G6_M9_misf_G1 [endoplasmic reticulum] => D-mannose [endoplasmic reticulum] + KLMA_30116_GPI_G6_M9_misf_G2 [endoplasmic reticulum]

14924. KLMA_30116_GPI_G6_M9_ERNG_FL_NG_Htm1p_Pdi1P complex ER demanosylation
   H2O[endoplasmic reticulum] + KLMA_30116_GPI_G6_M9_misf_G2 [endoplasmic reticulum] => D-mannose [endoplasmic reticulum] + KLMA_30116_GPI_G6_M9_misf_G3 [endoplasmic reticulum]

14925. KLMA 30116 GPI G6 M9 GPImisfoldII
   H2O[endoplasmic reticulum] + KLMA_30116_GPI_G6_M9_misf_G3 [endoplasmic reticulum] => 6-O-2-O-alpha-D-mannosyl-(1-2)-{alpha-D-mannosyl-2-O-((2-aminoethyl)phosphoryl)-(1-2)-alpha-D-mannosyl-(1-6)-2-O-((2-aminoethyl)phosphoryl)-alpha-D-mannosyl-(1-4)-alpha-D-glucosaminyl}-O-inositol-P-ceramide C (C26) [endoplasmic reticulum] + KLMA_30116_GPI_G6_M9_misf_G4 [endoplasmic reticulum]

14926. KLMA 30116 GPI G6 M9 cycle accumulation sec acc kar2p complex
   50 H2O[endoplasmic reticulum] + 50 ATP [endoplasmic reticulum] + KLMA_30116_GPI_G6_M9_misf2 [endoplasmic reticulum] => 50 H+[endoplasmic reticulum] + 50 phosphate [endoplasmic reticulum] + 50 ADP [endoplasmic reticulum] + KLMA_30116_GPI_G6_M9_misfolding_acc [endoplasmic reticulum]

14927. KLMA_40522_OG_M1_M9_ER demanosylation_s_ERAD3A_sec_Mns1p_complex
   2 H2O[endoplasmic reticulum] + KLMA_40522_OG_M1_M9_misf_G1 [endoplasmic reticulum] => 2 D-mannose [endoplasmic reticulum] + KLMA_40522_OG_M1_M9_misf_G2 [endoplasmic reticulum]

14928. KLMA_40522_OG_M1_M9_ERNG_FL_NG_Htm1p_Pdi1P complex ER demanosylation
   2 H2O[endoplasmic reticulum] + KLMA_40522_OG_M1_M9_misf_G2 [endoplasmic reticulum] => 2 D-mannose [endoplasmic reticulum] + KLMA_40522_OG_M1_M9_misf_G3 [endoplasmic reticulum]

14929. KLMA 40522 OG M1 M9 cycle accumulation sec acc kar2p complex
   240 H2O[endoplasmic reticulum] + 240 ATP [endoplasmic reticulum] + KLMA_40522_OG_M1_M9_misf2 [endoplasmic reticulum] => 240 H+[endoplasmic reticulum] + 240 phosphate [endoplasmic reticulum] + 240 ADP [endoplasmic reticulum] + KLMA_40522_OG_M1_M9_misfolding_acc [endoplasmic reticulum]

14930. KLMA_50194_M9_ER demanosylation_s_ERAD3A_sec_Mns1p_complex
   H2O[endoplasmic reticulum] + KLMA_50194_M9_misf_G1 [endoplasmic reticulum] => D-mannose [endoplasmic reticulum] + KLMA_50194_M9_misf_G2 [endoplasmic reticulum]

14931. KLMA_50194_M9_ERNG_FL_NG_Htm1p_Pdi1P complex ER demanosylation
   H2O[endoplasmic reticulum] + KLMA_50194_M9_misf_G2 [endoplasmic reticulum] => D-mannose [endoplasmic reticulum] + KLMA_50194_M9_misf_G3 [endoplasmic reticulum]

14932. KLMA 50194 M9 cycle accumulation sec acc kar2p complex
   40 H2O[endoplasmic reticulum] + 40 ATP [endoplasmic reticulum] + KLMA_50194_M9_misf2 [endoplasmic reticulum] => 40 H+[endoplasmic reticulum] + 40 phosphate [endoplasmic reticulum] + 40 ADP [endoplasmic reticulum] + KLMA_50194_M9_misfolding_acc [endoplasmic reticulum]

14933. KLMA 70068 cycle accumulation sec acc kar2p complex
   20 H2O[endoplasmic reticulum] + 20 ATP [endoplasmic reticulum] + KLMA_70068_misf2 [endoplasmic reticulum] => 20 H+[endoplasmic reticulum] + 20 phosphate [endoplasmic reticulum] + 20 ADP [endoplasmic reticulum] + KLMA_70068_misfolding_acc [endoplasmic reticulum]

14934. SOD_DSB_PDI_BIP_NEFS_complex Formation of folding complex with Kar2ATP and disulfide bond formation
   3.875 H2O[endoplasmic reticulum] + 3.875 ATP [endoplasmic reticulum] + SOD [endoplasmic reticulum] => 3.875 H+[endoplasmic reticulum] + 3.875 phosphate [endoplasmic reticulum] + 3.875 ADP [endoplasmic reticulum] + SOD_Kar2ATPcplx [endoplasmic reticulum]

14935. SOD DSB ERAD misfold sec Kar2p complex
   4 H2O[endoplasmic reticulum] + 4 ATP [endoplasmic reticulum] + SOD_DSB [endoplasmic reticulum] => 4 H+[endoplasmic reticulum] + 4 phosphate [endoplasmic reticulum] + 4 ADP [endoplasmic reticulum] + SOD_DSB_misf [endoplasmic reticulum]

14936. SOD_DSB_s_COPII_normal_ERGL1A_sec_Sec12p_Sar1p_Sec23p_Sec24p_Erv29p_Bet1p_Bos1p_complex Pre budding complex forming for soluble proteins
   H2O[endoplasmic reticulum] + GTP [endoplasmic reticulum] + SOD_DSB [endoplasmic reticulum] => H+[endoplasmic reticulum] + GDP [endoplasmic reticulum] + phosphate [endoplasmic reticulum] + SOD_DSB_COP_coated [endoplasmic reticulum]

14937. SOD_DSB_COPII_common_ERGLA_Sec12p_Sar1p_Sec23p_Sec24p_Erv29p COPII formation
   SOD_DSB_COP_coated [endoplasmic reticulum] => SOD_DSB_COP_coated [cytoplasm]

14938. SOD_DSB_COPII_common_ERGLA_Ypt1p_Uso1p_bug1p_Bet3p_Bet5p_Trs20p_Trs23p_Trs31p_Trs33p COPII fusion
   H2O [cytoplasm] + GTP [cytoplasm] + SOD_DSB_COP_coated [cytoplasm] => H+ [cytoplasm] + phosphate [cytoplasm] + GDP [cytoplasm] + SOD_DSB [Golgi]

14939. SOD Signal peptidase
   H2O [cytoplasm] + SOD_translocate_3 [cytoplasm] => SOD [endoplasmic reticulum] + SOD_sp [endoplasmic reticulum]

14940. SOD_export sp to cytosol
   SOD_sp [endoplasmic reticulum] => SOD_sp [cytoplasm]

14941. SOD_DSB_Survaliancecplx formation of misfoled protein_Yos9p_Hrd1p_Hrd3p
   8 Ubiquitin for Transfer [cytoplasm] + SOD_DSB_misf_G5 [endoplasmic reticulum] => 8 Ubiquitin [cytoplasm] + SOD_DSB_misf_G6 [cytoplasm]

14942. SOD DSB mature HDSVI Arf1p Pep12p Swa2p Chc1p Clc1p Apl4p Apl2p Apm1p Aps1p
   H2O [cytoplasm] + GTP [cytoplasm] + SOD_DSB_mature [Golgi] => H+ [cytoplasm] + phosphate [cytoplasm] + GDP [cytoplasm] + SOD_DSB_mature [cell envelope]

14943. SOD DSB mature HDSVII Vps1p Chc1p Clc1p
   H2O [cytoplasm] + GTP [cytoplasm] + SOD_DSB_mature [cell envelope] => H+ [cytoplasm] + phosphate [cytoplasm] + GDP [cytoplasm] + SOD_folding [extracellular]

14944. NADH:ferricytochrome-b5 oxidoreductase
   NADH [cytoplasm] + 2 ferricytochrome b5 [mitochondrion] => H+ [mitochondrion] + NAD [mitochondrion] + 2 ferrocytochrome b5 [mitochondrion]
   Genes: KLMA_40343

14945. NADH:ferricytochrome-b5 oxidoreductase
   H+ [mitochondrion] + NAD [mitochondrion] + 2 ferrocytochrome b5 [mitochondrion] => NADH [cytoplasm] + 2 ferricytochrome b5 [mitochondrion]
   Genes: KLMA_40343

14946. NADH:ferricytochrome-b5 oxidoreductase
   NADH [cytoplasm] + 2 ferricytochrome b5 [mitochondrion] => H+ [mitochondrion] + NAD [mitochondrion] + 2 ferrocytochrome b5 [mitochondrion]
   Genes: KLMA_20468

14947. NADH:ferricytochrome-b5 oxidoreductase
   H+ [mitochondrion] + NAD [mitochondrion] + 2 ferrocytochrome b5 [mitochondrion] => NADH [cytoplasm] + 2 ferricytochrome b5 [mitochondrion]
   Genes: KLMA_20468

14948. NADH:ferricytochrome-b5 oxidoreductase
   NADH [cytoplasm] + 2 ferricytochrome b5 [mitochondrion] => H+ [mitochondrion] + NAD [mitochondrion] + 2 ferrocytochrome b5 [mitochondrion]
   Genes: KLMA_70262

14949. NADH:ferricytochrome-b5 oxidoreductase
   H+ [mitochondrion] + NAD [mitochondrion] + 2 ferrocytochrome b5 [mitochondrion] => NADH [cytoplasm] + 2 ferricytochrome b5 [mitochondrion]
   Genes: KLMA_70262

14950. 4 ferrocytochrome c[m]+6 H+[m]+oxygen[m]=>4 ferricytochrome c[m]+6 H+[c]+2 H2O[m]
   6 H+ [mitochondrion] + 4 ferrocytochrome c [mitochondrion] + oxygen [mitochondrion] => 6 H+ [cytoplasm] + 2 H2O [mitochondrion] + 4 ferricytochrome c [mitochondrion]
   Genes: KLMA_20798

14951. 2 ferricytochrome c[m]+1.5 H+[m]+ubiquinol-6[m]=>2 ferrocytochrome c[m]+1.5 H+[c]+ubiquinone-6[m]
   1.5 H+ [mitochondrion] + ubiquinol-6 [mitochondrion] + 2 ferricytochrome c [mitochondrion] => 1.5 H+ [cytoplasm] + ubiquinone-6 [mitochondrion] + 2 ferrocytochrome c [mitochondrion]
   Genes: KLMA_90003

14952. 4 ferrocytochrome c[m]+6 H+[m]+oxygen[m]=>4 ferricytochrome c[m]+6 H+[c]+2 H2O[m]
   6 H+ [mitochondrion] + 4 ferrocytochrome c [mitochondrion] + oxygen [mitochondrion] => 6 H+ [cytoplasm] + 2 H2O [mitochondrion] + 4 ferricytochrome c [mitochondrion]
   Genes: KLMA_90009

14953. 2 ferricytochrome c[m]+1.5 H+[m]+ubiquinol-6[m]=>2 ferrocytochrome c[m]+1.5 H+[c]+ubiquinone-6[m]
   1.5 H+ [mitochondrion] + ubiquinol-6 [mitochondrion] + 2 ferricytochrome c [mitochondrion] => 1.5 H+ [cytoplasm] + ubiquinone-6 [mitochondrion] + 2 ferrocytochrome c [mitochondrion]
   Genes: KLMA_30267

14954. 4 ferrocytochrome c[m]+6 H+[m]+oxygen[m]=>4 ferricytochrome c[m]+6 H+[c]+2 H2O[m]
   6 H+ [mitochondrion] + 4 ferrocytochrome c [mitochondrion] + oxygen [mitochondrion] => 6 H+ [cytoplasm] + 2 H2O [mitochondrion] + 4 ferricytochrome c [mitochondrion]
   Genes: KLMA_70307

14955. 4 ferrocytochrome c[m]+6 H+[m]+oxygen[m]=>4 ferricytochrome c[m]+6 H+[c]+2 H2O[m]
   6 H+ [mitochondrion] + 4 ferrocytochrome c [mitochondrion] + oxygen [mitochondrion] => 6 H+ [cytoplasm] + 2 H2O [mitochondrion] + 4 ferricytochrome c [mitochondrion]
   Genes: KLMA_90002

14956. 4 ferrocytochrome c[m]+6 H+[m]+oxygen[m]=>4 ferricytochrome c[m]+6 H+[c]+2 H2O[m]
   6 H+ [mitochondrion] + 4 ferrocytochrome c [mitochondrion] + oxygen [mitochondrion] => 6 H+ [cytoplasm] + 2 H2O [mitochondrion] + 4 ferricytochrome c [mitochondrion]
   Genes: KLMA_90011

14957. 4 ferrocytochrome c[m]+6 H+[m]+oxygen[m]=>4 ferricytochrome c[m]+6 H+[c]+2 H2O[m]
   6 H+ [mitochondrion] + 4 ferrocytochrome c [mitochondrion] + oxygen [mitochondrion] => 6 H+ [cytoplasm] + 2 H2O [mitochondrion] + 4 ferricytochrome c [mitochondrion]
   Genes: KLMA_80159

14958. 4 ferrocytochrome c[m]+6 H+[m]+oxygen[m]=>4 ferricytochrome c[m]+6 H+[c]+2 H2O[m]
   6 H+ [mitochondrion] + 4 ferrocytochrome c [mitochondrion] + oxygen [mitochondrion] => 6 H+ [cytoplasm] + 2 H2O [mitochondrion] + 4 ferricytochrome c [mitochondrion]
   Genes: KLMA_80322

14959. 4 ferrocytochrome c[m]+6 H+[m]+oxygen[m]=>4 ferricytochrome c[m]+6 H+[c]+2 H2O[m]
   6 H+ [mitochondrion] + 4 ferrocytochrome c [mitochondrion] + oxygen [mitochondrion] => 6 H+ [cytoplasm] + 2 H2O [mitochondrion] + 4 ferricytochrome c [mitochondrion]
   Genes: KLMA_40468

14960. 4 ferrocytochrome c[m]+6 H+[m]+oxygen[m]=>4 ferricytochrome c[m]+6 H+[c]+2 H2O[m]
   6 H+ [mitochondrion] + 4 ferrocytochrome c [mitochondrion] + oxygen [mitochondrion] => 6 H+ [cytoplasm] + 2 H2O [mitochondrion] + 4 ferricytochrome c [mitochondrion]
   Genes: KLMA_40467

14961. 4 ferrocytochrome c[m]+6 H+[m]+oxygen[m]=>4 ferricytochrome c[m]+6 H+[c]+2 H2O[m]
   6 H+ [mitochondrion] + 4 ferrocytochrome c [mitochondrion] + oxygen [mitochondrion] => 6 H+ [cytoplasm] + 2 H2O [mitochondrion] + 4 ferricytochrome c [mitochondrion]
   Genes: KLMA_40511

14962. 4 ferrocytochrome c[m]+6 H+[m]+oxygen[m]=>4 ferricytochrome c[m]+6 H+[c]+2 H2O[m]
   6 H+ [mitochondrion] + 4 ferrocytochrome c [mitochondrion] + oxygen [mitochondrion] => 6 H+ [cytoplasm] + 2 H2O [mitochondrion] + 4 ferricytochrome c [mitochondrion]
   Genes: KLMA_60198

14963. Acetyl-CoA:carbon-dioxide ligase (ADP-forming)
   acetyl-CoA [cytoplasm] + carboxybiotin-carboxyl-carrier protein [mitochondrion] => malonyl-CoA [mitochondrion] + holo-[carboxylase] [mitochondrion]
   Genes: KLMA_60469

14964. Acetyl-CoA:carbon-dioxide ligase (ADP-forming)
   malonyl-CoA [mitochondrion] + holo-[carboxylase] [mitochondrion] => acetyl-CoA [cytoplasm] + carboxybiotin-carboxyl-carrier protein [mitochondrion]
   Genes: KLMA_60469

14965. acetyl-CoA:3-methyl-2-oxobutanoate C-acetyltransferase (thioester-hydrolysing, carboxymethyl-forming);
   acetyl-CoA [cytoplasm] + H2O [cytoplasm] + 3-methyl-2-oxobutanoate [cytoplasm] => coenzyme A [cytoplasm] + 2-isopropylmalate [cytoplasm] + H+ [extracellular]
   Genes: KLMA_50402

14966. diffusion: 2-isopropylmalate [m]<=>[c]
   2-isopropylmalate [cytoplasm] => 2-isopropylmalate [mitochondrion]
   Genes: KLMA_60040

14967. diffusion: 2-isopropylmalate [m]<=>[c]
   2-isopropylmalate [mitochondrion] => 2-isopropylmalate [cytoplasm]
   Genes: KLMA_60040

14968. diffusion: 2-isopropylmalate[c]<=>[e]
   2-isopropylmalate [cytoplasm] <=> 2-isopropylmalate [extracellular]

14969. diffusion: 2-isopropylmalate [m]=>[c]
   2-isopropylmalate [mitochondrion] => 2-isopropylmalate [cytoplasm]
   Genes: KLMA_30208

Subsystem: Transport